One subsystem of SRR9275346.asm1 (Gibbons-Lab/2021_microbiome_course_data), a genome-scale metabolic model of an organism or community that the file does not name: 6 reactions and 4 genes.
The model file names no subsystems; reactions are grouped by the subsystem or pathway that their identifiers have in BiGG, VMH, KEGG or MetaCyc, so a group may be only a fragment of its pathway.

1. CELBt2
   Cellobiose [extracellular space] + H+ [extracellular space] -> Cellobiose [cytosol] + H+ [cytosol]
   Genes: k141_661_53

2. GALt2_3
   Beta D-Galactose [extracellular space] + H+ [extracellular space] -> Beta D-Galactose [cytosol] + H+ [cytosol]
   Genes: k141_661_53

3. GLCAt2
   Alpha D-glucose [extracellular space] + H+ [extracellular space] -> Alpha D-glucose [cytosol] + H+ [cytosol]
   Genes: k141_661_53

4. NAt6
   H+ [extracellular space] + Sodium [extracellular space] -> H+ [cytosol] + Sodium [cytosol]
   Genes: k141_848_140

5. D sorbitol transport in via proton symport
   H+ [extracellular space] + D-Sorbitol [extracellular space] -> H+ [cytosol] + D-Sorbitol [cytosol]
   Genes: k141_661_35 or k141_661_53

6. XANt3
   Uracil [extracellular space] + Xanthine [extracellular space] -> Uracil [cytosol] + Xanthine [cytosol]
   Genes: k141_392_31

Subsystem: Secondary transporters